AGORA2 Bacillus thuringiensis serovar monterrey BGSC 4AJ1: Pentose and glucuronate interconversions
Organism: Bacillus thuringiensis serovar monterrey BGSC 4AJ1
4 reactions and 4 genes.

reaction | equation | compartment | EC | gene rule | PMID
ABTOXy: L-arabinitol:NADP oxidoreductase | L-arabinitol + NADP+ ⇌ L-arabinose + H+ + NADPH | cytosol | 1.1.1.21 | BTHUR0007_RS00985 or BTHUR0007_RS20130 | -
DDGLK: 2-dehydro-3-deoxygluconokinase | 2-Dehydro-3-deoxy-D-gluconate + ATP → 2-Dehydro-3-deoxy-D-gluconate 6-phosphate + ADP + H+ | cytosol | 2.7.1.178, 2.7.1.45 | BTHUR0007_RS32485 | -
RB5PE: L-ribulose-5-phosphate 3-epimerase | L-Ribulose 5-phosphate ⇌ L-Xylulose 5-phosphate | cytosol | 5.1.3.22, 5.-.-.- | 527022.3.6594_38.peg | -
UDPGDr: UDPglucoseNAD+ oxidoreductase | H2O + 2 NAD+ + UDPglucose ⇌ 3 H+ + 2 NADH + UDP-D-glucuronate | cytosol | 1.1.1.22 | - | -

Genes: BTHUR0007_RS00985, BTHUR0007_RS20130, BTHUR0007_RS32485, 527022.3.6594_38.peg